metaCyc (sthiele/pyasp): aflatoxins B2 and G2 biosynthesis
Organism: an organism or community that the file does not name
5 reactions.
The model file names no subsystems; reactions are grouped by the subsystem or pathway that their identifiers have in BiGG, VMH, KEGG or MetaCyc, so a group may be only a fragment of its pathway.

reaction | equation | compartment | EC | gene rule | PMID
RXN-9499 | versicolorin B: C18H11O7 ⇌ dihydrodemethylsterigmatocystin: C17H12O6 | CCO-CYTOSOL | - | - | -
RXN-9500 | dihydrodemethylsterigmatocystin: C17H12O6 + S-adenosyl-L-methionine: C15H23N6O5S ⇌ H+: H + dihydrosterigmatocystin: C18H14O6 + S-adenosyl-L-homocysteine: C14H20N6O5S | CCO-CYTOSOL | - | - | -
RXN-9501 | dihydrosterigmatocystin: C18H14O6 + S-adenosyl-L-methionine: C15H23N6O5S ⇌ H+: H + dihydro-O-methylsterigmatocystin: C19H16O6 + S-adenosyl-L-homocysteine: C14H20N6O5S | CCO-CYTOSOL | - | - | -
RXN-9502 | 2 H+: H + dihydro-O-methylsterigmatocystin: C19H16O6 + 2 NADPH: C21H26N7O17P3 + 2 oxygen: O2 ⇌ aflatoxin B2: C17H14O6 + 2 NADP+: C21H25N7O17P3 + H2O: H2O + CO2: CO2 + methanol: CH4O | CCO-CYTOSOL | - | - | -
RXN-9503 | dihydro-O-methylsterigmatocystin: C19H16O6 ⇌ aflatoxin G2: C17H14O7 | CCO-CYTOSOL | - | - | -